AGORA2 Prevotella melaninogenica ATCC 25845: Reactions with no subsystem
Organism: Prevotella melaninogenica ATCC 25845
1 reaction.

1. biomass276
   0.0030965 10-Formyltetrahydrofolate + 0.0030965 2-Demethylmenaquinone 8 + 0.0030965 5-Methyltetrahydrofolate + 0.0030965 acyl carrier protein + 0.025011 Peptidoglycan polymer (n subunits) + 0.0030965 Adenosylcobalamin + 0.42793 L-alanine + 0.0030965 S-Adenosyl-L-methionine + 0.2467 L-arginine + 0.20083 L-asparagine + 0.20083 L-aspartate + 40.1102 ATP + 0.0030965 calcium(2+) + 0.0030965 Chloride + 0.010648 cardiolipin (tetraoctadecanoyl, n-C18:0) + 0.010648 cardiolipin (14-methyl-hexadecanoyl, anteiso-C17) + 0.010648 cardiolipin (15-methyl-hexadecanoyl, iso-C17) + 0.0030965 CoA + 0.0030965 Co2+ + 0.025011 core oligosaccharide lipid A + 0.084104 CTP + 0.0030965 Cu2+ + 0.076146 L-cysteine + 0.018912 dATP + 0.013133 dCTP + 0.013133 dGTP + DNA replication + 0.02504 dTDP-L-rhamnose + 0.018912 dTTP + 0.0030965 FAD + 0.0030965 Fe2+ + 0.0030965 Fe3+ + 0.21909 L-glutamine + 0.21909 L-glutamate + 0.50987 Glycine + 0.0030965 Reduced glutathione + 0.13541 GTP + 35.5403 H2O + 0.079264 L-histidine + 0.2418 L-isoleucine + 0.0030965 potassium + 0.02504 KDO(2)-lipid IV(A) with laurate + 0.37539 L-leucine + 0.28544 L-lysine + 0.1278 L-methionine + 0.0030965 magnesium + 0.0030965 Mn2+ + 0.0030965 Menaquinone 8 + 0.0030965 NAD+ + 0.0030965 NADP+ + 0.010648 phosphatidylethanolamine (dioctadecanoyl, n-C18:0) + 0.010648 Phosphatidylethanolamine (14-methyl-hexadecanoyl, anteiso-C17) + 0.010648 Phosphatidylethanolamine (15-methyl-hexadecanoyl, iso-C17) + 0.010648 Phosphatidylglycerol (dioctadecanoyl, n-C18:0) + 0.010648 Phosphatidylglycerol (14-methyl-hexadecanoyl, anteiso-C17) + 0.010648 Phosphatidylglycerol (15-methyl-hexadecanoyl, iso-C17) + 0.15452 L-phenylalanine + 0.0030965 Protoheme + 0.18435 L-proline + Protein biosynthesis + 0.0030965 Putrescine + 0.0030965 Pyridoxal 5-phosphate + 0.0030965 Ubiquinone-8 + 0.0030965 Riboflavin + RNA transcription + 0.17946 L-serine + 0.0030965 Siroheme + 0.0030965 sulfate + 0.0030965 Spermidine + 0.0030965 5,6,7,8-Tetrahydrofolate + 0.0030965 Thiamine diphosphate + 0.21107 L-threonine + 0.047202 L-tryptophan + 0.12068 L-tyrosine + 0.025011 Undecaprenyl diphosphate + 0.090832 UTP + 0.35223 L-valine + 0.0030965 Zinc => 0.025011 Peptidoglycan polymer (n-1 subunits) + 40 ADP + 0.0030965 apoprotein + Produced biomass + 0.0030965 Cobinamide + 0.0030965 5,6-Dimethylbenzimidazole + 40 H+ + 39.9969 phosphate + 0.48461 Diphosphate  (cytoplasm)